Methane metabolism in an organism or community that the file does not name
Subsystem of workspaceTestingODEs26thAug (franciscozorrilla/Chalmers-iGEM2018), a genome-scale metabolic model of an organism or community that the file does not name. It holds 3 reactions.
The model file names no subsystems; reactions are grouped by the subsystem or pathway that their identifiers have in BiGG, VMH, KEGG or MetaCyc, so a group may be only a fragment of its pathway.

- Phosphoenolpyruvate + Sulfite ⇌ L-sulfolactyl phosphate in the system. (2R)-O-phospho-3-sulfolactate sulfo-lyase, no gene assigned.
- NAD+ + Formate ⇌ CO2 + NADH in the system. Formate:NAD+ oxidoreductase, no gene assigned.
- tetrahydrosarcinapterin + Formaldehyde ⇌ H2O + N5,N10-methylene-5,6,7,8-tetrahydromethanopterin in the system. formaldehyde-activating enzyme, no gene assigned.